A KEGG organism pathway
Organism: Pseudoxanthomonas suwonensis J1 (Prokaryotes > Bacteria > other Gammaproteobacteria > Pseudoxanthomonas) (part 2 of 7)
Derived from the reference map by orthology, which does not show that the pathway is active here.

[Reaction sequence 7]
6. New starting compound: 2-Oxobutanoate <=> (S)-2-Aceto-2-hydroxybutanoate. Pyruvate + 2-Oxobutanoate <=> (S)-2-Aceto-2-hydroxybutanoate + CO2 (R08648, EC 2.2.1.6). Catalysed by acetolactate synthase I/II/III large subunit: WQ53_05115; acetolactate synthase II small subunit: WQ53_05120.
7. (S)-2-Aceto-2-hydroxybutanoate <=> (R)-3-Hydroxy-3-methyl-2-oxopentanoate (R05069, EC 1.1.1.86). Catalysed by ketol-acid reductoisomerase: WQ53_05110.
8. (R)-3-Hydroxy-3-methyl-2-oxopentanoate => (R)-2,3-Dihydroxy-3-methylpentanoate. (R)-2,3-Dihydroxy-3-methylpentanoate + NADP+ <=> (R)-3-Hydroxy-3-methyl-2-oxopentanoate + NADPH + H+ (R05068, EC 1.1.1.86). Catalysed by ketol-acid reductoisomerase: WQ53_05110.
9. (R)-2,3-Dihydroxy-3-methylpentanoate <=> (S)-3-Methyl-2-oxopentanoic acid. (R)-2,3-Dihydroxy-3-methylpentanoate <=> (S)-3-Methyl-2-oxopentanoic acid + H2O (R05070, EC 4.2.1.9). Catalysed by dihydroxy-acid dehydratase: WQ53_05105.
10. (S)-3-Methyl-2-oxopentanoic acid <=> L-Isoleucine. L-Isoleucine + 2-Oxoglutarate <=> (S)-3-Methyl-2-oxopentanoic acid + L-Glutamate (R02199, EC 2.6.1.42). Catalysed by branched-chain amino acid aminotransferase: WQ53_04690.

[Reaction sequence 8]
1. L-Glutamate <=> L-Glutamyl-tRNA(Glu). tRNA(Glu) + L-Glutamate + ATP <=> L-Glutamyl-tRNA(Glu) + Diphosphate + AMP (R05578, EC 6.1.1.17). Catalysed by glutamyl-tRNA synthetase: WQ53_03410.
2. L-Glutamyl-tRNA(Glu) <=> (S)-4-Amino-5-oxopentanoate. L-Glutamyl-tRNA(Glu) + NADPH + H+ <=> (S)-4-Amino-5-oxopentanoate + tRNA(Glu) + NADP+ (R04109, EC 1.2.1.70). Catalysed by glutamyl-tRNA reductase: WQ53_03890.
3. (S)-4-Amino-5-oxopentanoate <=> 5-Aminolevulinate. 5-Aminolevulinate <=> (S)-4-Amino-5-oxopentanoate (R02272, EC 5.4.3.8). Catalysed by glutamate-1-semialdehyde 2,1-aminomutase: WQ53_04940.
4. 5-Aminolevulinate <=> Porphobilinogen. 2 5-Aminolevulinate <=> Porphobilinogen + 2 H2O (R00036, EC 4.2.1.24). Catalysed by porphobilinogen synthase: WQ53_09205.
5. Porphobilinogen <=> Hydroxymethylbilane. 4 Porphobilinogen + H2O <=> Hydroxymethylbilane + 4 Ammonia (R00084, EC 2.5.1.61). Catalysed by hydroxymethylbilane synthase: WQ53_06620.
6. Hydroxymethylbilane <=> Uroporphyrinogen III. Hydroxymethylbilane <=> Uroporphyrinogen III + H2O (R03165, EC 4.2.1.75). Catalysed by uroporphyrinogen-III synthase: WQ53_07370.
7. Uroporphyrinogen III <=> Coproporphyrinogen III. Uroporphyrinogen III <=> Coproporphyrinogen III + 4 CO2 (R03197, EC 4.1.1.37). Catalysed by uroporphyrinogen decarboxylase: hemE (WQ53_12190).
8. Coproporphyrinogen III <=> Protoporphyrinogen IX. Coproporphyrinogen III + Oxygen <=> Protoporphyrinogen IX + 2 CO2 + 2 H2O (R03220, EC 1.3.3.3). Catalysed by coproporphyrinogen III oxidase: WQ53_09300. Alternatively: Coproporphyrinogen III + 2 S-Adenosyl-L-methionine <=> Protoporphyrinogen IX + 2 CO2 + 2 L-Methionine + 2 5'-Deoxyadenosine (R06895, EC 1.3.98.3). Catalysed by oxygen-independent coproporphyrinogen III oxidase: WQ53_05750.
9. Protoporphyrinogen IX <=> Protoporphyrin. Protoporphyrinogen IX + 3 Acceptor <=> Protoporphyrin + 3 Reduced acceptor (R12605, EC 1.3.99.-). Catalysed by protoporphyrinogen IX oxidase: WQ53_00200, WQ53_12265.
10. Protoporphyrin <=> Heme. Protoporphyrin + Fe2+ <=> Heme + 2 H+ (R00310, EC 4.98.1.1). Catalysed by protoporphyrin/coproporphyrin ferrochelatase: WQ53_08765.

[Reaction sequence 9]
1. 5-Phospho-alpha-D-ribose 1-diphosphate <=> 1-(5-Phospho-D-ribosyl)-ATP. 1-(5-Phospho-D-ribosyl)-ATP + Diphosphate <=> ATP + 5-Phospho-alpha-D-ribose 1-diphosphate (R01071, EC 2.4.2.17). Catalysed by ATP phosphoribosyltransferase: WQ53_14260.
2. 1-(5-Phospho-D-ribosyl)-ATP <=> Phosphoribosyl-AMP. 1-(5-Phospho-D-ribosyl)-ATP + H2O <=> Phosphoribosyl-AMP + Diphosphate (R04035, EC 3.6.1.31). Catalysed by phosphoribosyl-AMP cyclohydrolase / phosphoribosyl-ATP pyrophosphohydrolase: WQ53_14295.
3. Phosphoribosyl-AMP <=> 5-(5-Phospho-D-ribosylaminoformimino)-1-(5-phosphoribosyl)-imidazole-4-carboxamide. Phosphoribosyl-AMP + H2O <=> 5-(5-Phospho-D-ribosylaminoformimino)-1-(5-phosphoribosyl)-imidazole-4-carboxamide (R04037, EC 3.5.4.19). Catalysed by phosphoribosyl-AMP cyclohydrolase / phosphoribosyl-ATP pyrophosphohydrolase: WQ53_14295.
4. 5-(5-Phospho-D-ribosylaminoformimino)-1-(5-phosphoribosyl)-imidazole-4-carboxamide <=> N-(5'-Phospho-D-1'-ribulosylformimino)-5-amino-1-(5''-phospho-D-ribosyl)-4-imidazolecarboxamide (R04640, EC 5.3.1.16). Catalysed by phosphoribosylformimino-5-aminoimidazole carboxamide ribotide isomerase: WQ53_14285.
5. N-(5'-Phospho-D-1'-ribulosylformimino)-5-amino-1-(5''-phospho-D-ribosyl)-4-imidazolecarboxamide <=> D-erythro-1-(Imidazol-4-yl)glycerol 3-phosphate. N-(5'-Phospho-D-1'-ribulosylformimino)-5-amino-1-(5''-phospho-D-ribosyl)-4-imidazolecarboxamide + L-Glutamine <=> D-erythro-1-(Imidazol-4-yl)glycerol 3-phosphate + 1-(5'-Phosphoribosyl)-5-amino-4-imidazolecarboxamide + L-Glutamate (R04558, EC 4.3.2.10). Catalysed by imidazole glycerol-phosphate synthase subunit HisF: WQ53_14290; imidazole glycerol-phosphate synthase subunit HisH: hisH (WQ53_14280).
6. D-erythro-1-(Imidazol-4-yl)glycerol 3-phosphate <=> 3-(Imidazol-4-yl)-2-oxopropyl phosphate. D-erythro-1-(Imidazol-4-yl)glycerol 3-phosphate <=> 3-(Imidazol-4-yl)-2-oxopropyl phosphate + H2O (R03457, EC 4.2.1.19). Catalysed by imidazoleglycerol-phosphate dehydratase / histidinol-phosphatase: WQ53_14275.
7. 3-(Imidazol-4-yl)-2-oxopropyl phosphate <=> L-Histidinol phosphate. L-Histidinol phosphate + 2-Oxoglutarate <=> 3-(Imidazol-4-yl)-2-oxopropyl phosphate + L-Glutamate (R03243, EC 2.6.1.9). Catalysed by histidinol-phosphate aminotransferase: WQ53_06010, WQ53_14270, WQ53_14735.
8. L-Histidinol phosphate <=> L-Histidinol. L-Histidinol phosphate + H2O <=> L-Histidinol + Orthophosphate (R03013, EC 3.1.3.15). Catalysed by imidazoleglycerol-phosphate dehydratase / histidinol-phosphatase: WQ53_14275.
9. L-Histidinol <=> L-Histidinal. L-Histidinol + NAD+ <=> L-Histidinal + NADH + H+ (R03012, EC 1.1.1.23). Catalysed by histidinol dehydrogenase: hisD (WQ53_14265).
10. L-Histidinal <=> L-Histidine. L-Histidinal + H2O + NAD+ <=> L-Histidine + NADH + H+ (R01163, EC 1.1.1.23). Catalysed by histidinol dehydrogenase: hisD.

[Reaction sequence 10]
1. alpha-D-Glucose <=> alpha-D-Glucose 6-phosphate. ATP + alpha-D-Glucose <=> ADP + alpha-D-Glucose 6-phosphate (R01786, EC 2.7.1.2). Catalysed by glucokinase: WQ53_00880, WQ53_06800.
2. alpha-D-Glucose 6-phosphate <=> D-Fructose 6-phosphate. Reaction R13199 (WQ53_13400), as in step 9 of reaction sequence 6.
3. D-Fructose 6-phosphate <=> D-Fructose 1,6-bisphosphate. ATP + D-Fructose 6-phosphate <=> ADP + D-Fructose 1,6-bisphosphate (R00756, EC 2.7.1.11). Catalysed by ATP-dependent phosphofructokinase / diphosphate-dependent phosphofructokinase: WQ53_05030.
4. D-Fructose 1,6-bisphosphate <=> Glycerone phosphate + D-Glyceraldehyde 3-phosphate (R01068, EC 4.1.2.13). Catalysed by fructose-bisphosphate aldolase, class I: WQ53_07630, WQ53_11930.
5. Glycerone phosphate <=> D-Glyceraldehyde 3-phosphate. D-Glyceraldehyde 3-phosphate <=> Glycerone phosphate (R01015, EC 5.3.1.1). Catalysed by triosephosphate isomerase (TIM): WQ53_14105.
6. D-Glyceraldehyde 3-phosphate <=> 3-Phospho-D-glyceroyl phosphate. D-Glyceraldehyde 3-phosphate + Orthophosphate + NAD+ <=> 3-Phospho-D-glyceroyl phosphate + NADH + H+ (R01061, EC 1.2.1.12). Catalysed by glyceraldehyde 3-phosphate dehydrogenase (phosphorylating): WQ53_04060.
7. 3-Phospho-D-glyceroyl phosphate <=> 3-Phospho-D-glycerate. ATP + 3-Phospho-D-glycerate <=> ADP + 3-Phospho-D-glyceroyl phosphate (R01512, EC 2.7.2.3). Catalysed by phosphoglycerate kinase: WQ53_04045.
8. 3-Phospho-D-glycerate <=> 2-Phospho-D-glycerate. 2-Phospho-D-glycerate <=> 3-Phospho-D-glycerate (R01518, EC 5.4.2.11). Catalysed by 2,3-bisphosphoglycerate-dependent phosphoglycerate mutase: gpmA (WQ53_01470).
9. 2-Phospho-D-glycerate <=> Phosphoenolpyruvate. 2-Phospho-D-glycerate <=> Phosphoenolpyruvate + H2O (R00658, EC 4.2.1.11). Catalysed by enolase 1/2/3: eno (WQ53_12720).
10. Phosphoenolpyruvate <=> Pyruvate. ATP + Pyruvate <=> ADP + Phosphoenolpyruvate (R00200, EC 2.7.1.40). Catalysed by pyruvate kinase: WQ53_11925.

[Reaction sequence 11]
1. L-Aspartate <=> 4-Phospho-L-aspartate. ATP + L-Aspartate <=> ADP + 4-Phospho-L-aspartate (R00480, EC 2.7.2.4). Catalysed by bifunctional aspartokinase / homoserine dehydrogenase 1: WQ53_01165; bifunctional diaminopimelate decarboxylase / aspartate kinase: WQ53_12420.
2. 4-Phospho-L-aspartate <=> L-Aspartate 4-semialdehyde. L-Aspartate 4-semialdehyde + Orthophosphate + NADP+ <=> 4-Phospho-L-aspartate + NADPH + H+ (R02291, EC 1.2.1.11). Catalysed by aspartate-semialdehyde dehydrogenase: WQ53_01725.
3. L-Aspartate 4-semialdehyde <=> (2S,4S)-4-Hydroxy-2,3,4,5-tetrahydrodipicolinate. L-Aspartate 4-semialdehyde + Pyruvate <=> (2S,4S)-4-Hydroxy-2,3,4,5-tetrahydrodipicolinate + H2O (R10147, EC 4.3.3.7). Catalysed by 4-hydroxy-tetrahydrodipicolinate synthase: WQ53_02485, WQ53_13290.
4. (2S,4S)-4-Hydroxy-2,3,4,5-tetrahydrodipicolinate <=> 2,3,4,5-Tetrahydrodipicolinate. 2,3,4,5-Tetrahydrodipicolinate + NAD+ + H2O <=> (2S,4S)-4-Hydroxy-2,3,4,5-tetrahydrodipicolinate + NADH + H+ (R04198, EC 1.17.1.8). Catalysed by 4-hydroxy-tetrahydrodipicolinate reductase: WQ53_14570. Alternatively: 2,3,4,5-Tetrahydrodipicolinate + NADP+ + H2O <=> (2S,4S)-4-Hydroxy-2,3,4,5-tetrahydrodipicolinate + NADPH + H+ (R04199, EC 1.17.1.8). Catalysed by 4-hydroxy-tetrahydrodipicolinate reductase: WQ53_14570.
5. 2,3,4,5-Tetrahydrodipicolinate <=> N-Succinyl-2-L-amino-6-oxoheptanedioate. Succinyl-CoA + 2,3,4,5-Tetrahydrodipicolinate + H2O <=> CoA + N-Succinyl-2-L-amino-6-oxoheptanedioate (R04365, EC 2.3.1.117). Catalysed by 2,3,4,5-tetrahydropyridine-2,6-dicarboxylate N-succinyltransferase: WQ53_12835.
6. N-Succinyl-2-L-amino-6-oxoheptanedioate <=> N-Succinyl-LL-2,6-diaminoheptanedioate. N-Succinyl-LL-2,6-diaminoheptanedioate + 2-Oxoglutarate <=> N-Succinyl-2-L-amino-6-oxoheptanedioate + L-Glutamate (R04475, EC 2.6.1.17). Catalysed by acetylornithine/N-succinyldiaminopimelate aminotransferase: WQ53_04970.
7. N-Succinyl-LL-2,6-diaminoheptanedioate <=> LL-2,6-Diaminoheptanedioate. N-Succinyl-LL-2,6-diaminoheptanedioate + H2O <=> Succinate + LL-2,6-Diaminoheptanedioate (R02734, EC 3.5.1.18). Catalysed by succinyl-diaminopimelate desuccinylase: WQ53_12845.
8. LL-2,6-Diaminoheptanedioate <=> meso-2,6-Diaminoheptanedioate (R02735, EC 5.1.1.7). Catalysed by diaminopimelate epimerase: WQ53_06580.
9. meso-2,6-Diaminoheptanedioate <=> L-Lysine. meso-2,6-Diaminoheptanedioate <=> L-Lysine + CO2 (R00451, EC 4.1.1.20). Catalysed by bifunctional diaminopimelate decarboxylase / aspartate kinase: WQ53_12420.

[Reaction sequence 12 (genes listed for only part of it)]
1. L-Aspartate <=> 4-Phospho-L-aspartate. Reaction R00480 (WQ53_01165, WQ53_12420), as in step 1 of reaction sequence 11.
2. 4-Phospho-L-aspartate <=> L-Aspartate 4-semialdehyde. Reaction R02291 (WQ53_01725), as in step 2 of reaction sequence 11.
3. L-Aspartate 4-semialdehyde <=> L-Homoserine. L-Homoserine + NAD+ <=> L-Aspartate 4-semialdehyde + NADH + H+ (R01773, EC 1.1.1.3). Catalysed by homoserine dehydrogenase: WQ53_12145; bifunctional aspartokinase / homoserine dehydrogenase 1: WQ53_01165. Alternatively: L-Homoserine + NADP+ <=> L-Aspartate 4-semialdehyde + NADPH + H+ (R01775, EC 1.1.1.3). Catalysed by homoserine dehydrogenase: WQ53_12145; bifunctional aspartokinase / homoserine dehydrogenase 1: WQ53_01165.
4. L-Homoserine <=> O-Succinyl-L-homoserine. Succinyl-CoA + L-Homoserine <=> CoA + O-Succinyl-L-homoserine (R01777, EC 2.3.1.46). Catalysed by homoserine O-acetyltransferase/O-succinyltransferase: WQ53_01030, WQ53_12135.
5. O-Succinyl-L-homoserine <=> L-Cystathionine. O-Succinyl-L-homoserine + L-Cysteine <=> L-Cystathionine + Succinate (R03260, EC 2.5.1.48). Catalysed by cystathionine gamma-synthase: WQ53_12140.
6. From the product of step 3: L-Homoserine <=> O-Phospho-L-homoserine. ATP + L-Homoserine <=> ADP + O-Phospho-L-homoserine (R01771, EC 2.7.1.39). Catalysed by homoserine kinase: WQ53_01160.
7. O-Phospho-L-homoserine <=> L-Cystathionine. Reaction R13363. No gene is listed for this step.
8. L-Cystathionine <=> L-Homocysteine. L-Cystathionine + H2O <=> L-Homocysteine + Ammonia + Pyruvate (R01286, EC 4.4.1.13). Catalysed by cysteine-S-conjugate beta-lyase: WQ53_11450.
9. L-Homocysteine <=> L-Methionine. 5-Methyltetrahydrofolate + L-Homocysteine <=> Tetrahydrofolate + L-Methionine (R00946, EC 2.1.1.13). Catalysed by 5-methyltetrahydrofolate--homocysteine methyltransferase: WQ53_14375, WQ53_14380. Alternatively: 5-Methyltetrahydropteroyltri-L-glutamate + L-Homocysteine <=> Tetrahydropteroyltri-L-glutamate + L-Methionine (R04405, EC 2.1.1.14). Catalysed by 5-methyltetrahydropteroyltriglutamate--homocysteine methyltransferase: WQ53_07625.

[Reaction sequence 13]
1. GTP <=> 2,5-Diamino-6-(5-phospho-D-ribosylamino)pyrimidin-4(3H)-one. GTP + 4 H2O <=> Formate + 2,5-Diamino-6-(5-phospho-D-ribosylamino)pyrimidin-4(3H)-one + 2 Orthophosphate (R00425, EC 3.5.4.25). Catalysed by 3,4-dihydroxy 2-butanone 4-phosphate synthase / GTP cyclohydrolase II: WQ53_11430.
2. 2,5-Diamino-6-(5-phospho-D-ribosylamino)pyrimidin-4(3H)-one <=> 5-Amino-6-(5'-phosphoribosylamino)uracil. 2,5-Diamino-6-(5-phospho-D-ribosylamino)pyrimidin-4(3H)-one + H2O <=> 5-Amino-6-(5'-phosphoribosylamino)uracil + Ammonia (R03459, EC 3.5.4.26). Catalysed by diaminohydroxyphosphoribosylaminopyrimidine deaminase / 5-amino-6-(5-phosphoribosylamino)uracil reductase: WQ53_11420.
3. 5-Amino-6-(5'-phosphoribosylamino)uracil <=> 5-Amino-6-(5'-phospho-D-ribitylamino)uracil. 5-Amino-6-(5'-phospho-D-ribitylamino)uracil + NADP+ <=> 5-Amino-6-(5'-phosphoribosylamino)uracil + NADPH + H+ (R03458, EC 1.1.1.193). Catalysed by diaminohydroxyphosphoribosylaminopyrimidine deaminase / 5-amino-6-(5-phosphoribosylamino)uracil reductase: WQ53_11420.
4. 5-Amino-6-(5'-phospho-D-ribitylamino)uracil <=> 5-Amino-6-(1-D-ribitylamino)uracil. 5-Amino-6-(5'-phospho-D-ribitylamino)uracil + H2O <=> 5-Amino-6-(1-D-ribitylamino)uracil + Orthophosphate (R07280, EC 3.1.3.104). Catalysed by FMN hydrolase / 5-amino-6-(5-phospho-D-ribitylamino)uracil phosphatase: WQ53_10210.
5. New starting compound: D-Ribulose 5-phosphate <=> L-3,4-Dihydroxybutan-2-one 4-phosphate. D-Ribulose 5-phosphate <=> L-3,4-Dihydroxybutan-2-one 4-phosphate + Formate (R07281, EC 4.1.99.12). Catalysed by 3,4-dihydroxy 2-butanone 4-phosphate synthase / GTP cyclohydrolase II: WQ53_11430.
6. 5-Amino-6-(1-D-ribitylamino)uracil + L-3,4-Dihydroxybutan-2-one 4-phosphate <=> 6,7-Dimethyl-8-(D-ribityl)lumazine. 5-Amino-6-(1-D-ribitylamino)uracil + L-3,4-Dihydroxybutan-2-one 4-phosphate <=> 6,7-Dimethyl-8-(D-ribityl)lumazine + 2 H2O + Orthophosphate (R04457, EC 2.5.1.78). Catalysed by 6,7-dimethyl-8-ribityllumazine synthase: WQ53_11435.
7. 6,7-Dimethyl-8-(D-ribityl)lumazine <=> Riboflavin. 2 6,7-Dimethyl-8-(D-ribityl)lumazine <=> Riboflavin + 5-Amino-6-(1-D-ribitylamino)uracil (R00066, EC 2.5.1.9). Catalysed by riboflavin synthase: WQ53_11425.
8. Riboflavin <=> FMN. ATP + Riboflavin <=> ADP + FMN (R00549, EC 2.7.1.26). Catalysed by riboflavin kinase / FMN adenylyltransferase: WQ53_13080.
9. FMN <=> FAD. ATP + FMN <=> Diphosphate + FAD (R00161, EC 2.7.7.2). Catalysed by riboflavin kinase / FMN adenylyltransferase: WQ53_13080.

[Reaction sequence 14 (genes listed for only part of it)]
1. L-Methionine <=> S-Adenosyl-L-methionine. Orthophosphate + Diphosphate + S-Adenosyl-L-methionine <=> ATP + L-Methionine + H2O (R00177, EC 2.5.1.6). Catalysed by S-adenosylmethionine synthetase: WQ53_04650.
2. S-Adenosyl-L-methionine <=> S-Adenosylmethioninamine. S-Adenosyl-L-methionine + H+ <=> S-Adenosylmethioninamine + CO2 (R00178, EC 4.1.1.50). Catalysed by S-adenosylmethionine decarboxylase: WQ53_06140.
3. S-Adenosylmethioninamine <=> 5'-Methylthioadenosine. S-Adenosylmethioninamine + Putrescine <=> 5'-Methylthioadenosine + Spermidine (R01920, EC 2.5.1.16). Catalysed by spermidine synthase: WQ53_02125, WQ53_07115.
4. 5'-Methylthioadenosine <=> 5-Methylthio-D-ribose. Reaction R01401. No gene is listed for this step.
5. 5-Methylthio-D-ribose <=> S-Methyl-5-thio-D-ribose 1-phosphate. Reaction R04143. No gene is listed for this step.
* Alternative to steps 4-5: 5'-Methylthioadenosine <=> S-Methyl-5-thio-D-ribose 1-phosphate. 5'-Methylthioadenosine + Orthophosphate <=> Adenine + S-Methyl-5-thio-D-ribose 1-phosphate (R01402, EC 2.4.2.28). Catalysed by purine-nucleoside/S-methyl-5'-thioadenosine phosphorylase / adenosine deaminase: WQ53_04320.
6. S-Methyl-5-thio-D-ribose 1-phosphate <=> S-Methyl-5-thio-D-ribulose 1-phosphate (R04420, EC 5.3.1.23). Catalysed by methylthioribose-1-phosphate isomerase: WQ53_14755.
7. S-Methyl-5-thio-D-ribulose 1-phosphate <=> 2,3-Diketo-5-methylthiopentyl-1-phosphate. S-Methyl-5-thio-D-ribulose 1-phosphate <=> 2,3-Diketo-5-methylthiopentyl-1-phosphate + H2O (R07392, EC 4.2.1.109). Catalysed by methylthioribulose-1-phosphate dehydratase: WQ53_14320.
8. 2,3-Diketo-5-methylthiopentyl-1-phosphate <=> 2-Hydroxy-3-keto-5-methylthiopentenyl-1-phosphate. Reaction R07393. No gene is listed for this step.
9. 2-Hydroxy-3-keto-5-methylthiopentenyl-1-phosphate <=> 1,2-Dihydroxy-5-(methylthio)pent-1-en-3-one. Reaction R07394. No gene is listed for this step.
* Alternative to steps 8-9: 2,3-Diketo-5-methylthiopentyl-1-phosphate <=> 1,2-Dihydroxy-5-(methylthio)pent-1-en-3-one. 2,3-Diketo-5-methylthiopentyl-1-phosphate + H2O <=> 1,2-Dihydroxy-5-(methylthio)pent-1-en-3-one + Orthophosphate (R07395, EC 3.1.3.77). Catalysed by enolase-phosphatase E1: WQ53_14310.
10. 1,2-Dihydroxy-5-(methylthio)pent-1-en-3-one <=> 4-Methylthio-2-oxobutanoic acid. 1,2-Dihydroxy-5-(methylthio)pent-1-en-3-one + Oxygen <=> 4-Methylthio-2-oxobutanoic acid + Formate (R07364, EC 1.13.11.54). Catalysed by 1,2-dihydroxy-3-keto-5-methylthiopentene dioxygenase: WQ53_14315.
11. 4-Methylthio-2-oxobutanoic acid <=> L-Methionine. 4-Methylthio-2-oxobutanoic acid + L-Glutamate <=> L-Methionine + 2-Oxoglutarate (R07396, EC 2.6.1.57). Catalysed by aromatic-amino-acid transaminase: WQ53_07785.

[Reaction sequence 15]
1. L-Leucine <=> 4-Methyl-2-oxopentanoate. L-Leucine + 2-Oxoglutarate <=> 4-Methyl-2-oxopentanoate + L-Glutamate (R01090, EC 2.6.1.42). Catalysed by branched-chain amino acid aminotransferase: WQ53_04690.
2. 4-Methyl-2-oxopentanoate + Enzyme N6-(lipoyl)lysine => [Dihydrolipoyllysine-residue (2-methylpropanoyl)transferase] S-(3-methylbutanoyl)dihydrolipoyllysine. 4-Methyl-2-oxopentanoate + Thiamin diphosphate <=> 3-Methyl-1-hydroxybutyl-ThPP + CO2 (R07601, EC 1.2.4.4). Catalysed by 2-oxoisovalerate dehydrogenase E1 component subunit alpha: WQ53_10815; 2-oxoisovalerate dehydrogenase E1 component subunit beta: WQ53_10810; 2-oxoisovalerate dehydrogenase E1 component: WQ53_14705. Then: 3-Methyl-1-hydroxybutyl-ThPP + Enzyme N6-(lipoyl)lysine <=> [Dihydrolipoyllysine-residue (2-methylpropanoyl)transferase] S-(3-methylbutanoyl)dihydrolipoyllysine + Thiamin diphosphate (R07602, EC 1.2.4.4). Catalysed by 2-oxoisovalerate dehydrogenase E1 component subunit alpha: WQ53_10815; 2-oxoisovalerate dehydrogenase E1 component subunit beta: WQ53_10810; 2-oxoisovalerate dehydrogenase E1 component: WQ53_14705.
3. [Dihydrolipoyllysine-residue (2-methylpropanoyl)transferase] S-(3-methylbutanoyl)dihydrolipoyllysine <=> 3-Methylbutanoyl-CoA + Enzyme N6-(dihydrolipoyl)lysine. 3-Methylbutanoyl-CoA + Enzyme N6-(dihydrolipoyl)lysine <=> CoA + [Dihydrolipoyllysine-residue (2-methylpropanoyl)transferase] S-(3-methylbutanoyl)dihydrolipoyllysine (R04097, EC 2.3.1.168). Catalysed by 2-oxoisovalerate dehydrogenase E2 component (dihydrolipoyl transacylase): WQ53_10805.
4. Enzyme N6-(dihydrolipoyl)lysine <=> Enzyme N6-(lipoyl)lysine. Reaction R07618 (WQ53_06220, WQ53_14460), as in step 6 of reaction sequence 3.
5. From the product of step 3: 3-Methylbutanoyl-CoA <=> 3-Methylcrotonyl-CoA. 3-Methylbutanoyl-CoA + FAD <=> 3-Methylcrotonyl-CoA + FADH2 (R04095, EC 1.3.8.4). Catalysed by isovaleryl-CoA dehydrogenase: WQ53_15280.
6. 3-Methylcrotonyl-CoA <=> 3-Methylglutaconyl-CoA. ATP + 3-Methylcrotonyl-CoA + HCO3- <=> ADP + Orthophosphate + 3-Methylglutaconyl-CoA (R04138, EC 6.4.1.4). Catalysed by 3-methylcrotonyl-CoA carboxylase alpha subunit: WQ53_15220; 3-methylcrotonyl-CoA carboxylase beta subunit: WQ53_15255.
7. 3-Methylglutaconyl-CoA <=> (S)-3-Hydroxy-3-methylglutaryl-CoA. (S)-3-Hydroxy-3-methylglutaryl-CoA <=> 3-Methylglutaconyl-CoA + H2O (R02085, EC 4.2.1.18). Catalysed by methylglutaconyl-CoA hydratase: WQ53_15230.
8. (S)-3-Hydroxy-3-methylglutaryl-CoA <=> Acetoacetate. (S)-3-Hydroxy-3-methylglutaryl-CoA <=> Acetyl-CoA + Acetoacetate (R01360, EC 4.1.3.4). Catalysed by hydroxymethylglutaryl-CoA lyase: WQ53_15215.

[Reaction sequence 16]
1. ADP <=> dADP. dADP + Thioredoxin disulfide + H2O <=> Thioredoxin + ADP (R02017, EC 1.17.4.1). Catalysed by ribonucleoside-diphosphate reductase alpha chain: WQ53_07660, WQ53_10240; ribonucleoside-diphosphate reductase beta chain: WQ53_07655.
2. dADP <=> dATP. ATP + dADP <=> ADP + dATP (R01137, EC 2.7.4.6). Catalysed by nucleoside-diphosphate kinase: WQ53_00290.
3. New starting compound: GDP <=> dGDP. dGDP + Thioredoxin disulfide + H2O <=> GDP + Thioredoxin (R02019, EC 1.17.4.1). Catalysed by ribonucleoside-diphosphate reductase alpha chain: WQ53_07660, WQ53_10240; ribonucleoside-diphosphate reductase beta chain: WQ53_07655.
4. dGDP <=> dGTP. ATP + dGDP <=> ADP + dGTP (R01857, EC 2.7.4.6). Catalysed by nucleoside-diphosphate kinase: WQ53_00290.
5. New starting compound: CDP <=> dCDP. dCDP + Thioredoxin disulfide + H2O <=> Thioredoxin + CDP (R02024, EC 1.17.4.1). Catalysed by ribonucleoside-diphosphate reductase alpha chain: WQ53_07660, WQ53_10240; ribonucleoside-diphosphate reductase beta chain: WQ53_07655.
6. dCDP <=> dCTP. ATP + dCDP <=> ADP + dCTP (R02326, EC 2.7.4.6). Catalysed by nucleoside-diphosphate kinase: WQ53_00290.
7. New starting compound: UDP <=> dUDP. dUDP + Thioredoxin disulfide + H2O <=> Thioredoxin + UDP (R02018, EC 1.17.4.1). Catalysed by ribonucleoside-diphosphate reductase alpha chain: WQ53_07660, WQ53_10240; ribonucleoside-diphosphate reductase beta chain: WQ53_07655.
8. dUDP <=> dUTP. ATP + dUDP <=> ADP + dUTP (R02331, EC 2.7.4.6). Catalysed by nucleoside-diphosphate kinase: WQ53_00290.

[Reaction sequence 17]
1. L-Glutamyl-tRNA(Glu) <=> (S)-4-Amino-5-oxopentanoate. Reaction R04109 (WQ53_03890), as in step 2 of reaction sequence 8.
2. (S)-4-Amino-5-oxopentanoate <=> 5-Aminolevulinate. Reaction R02272 (WQ53_04940), as in step 3 of reaction sequence 8.
3. 5-Aminolevulinate <=> Porphobilinogen. Reaction R00036 (WQ53_09205), as in step 4 of reaction sequence 8.
4. Porphobilinogen <=> Hydroxymethylbilane. Reaction R00084 (WQ53_06620), as in step 5 of reaction sequence 8.
5. Hydroxymethylbilane <=> Uroporphyrinogen III. Reaction R03165 (WQ53_07370), as in step 6 of reaction sequence 8.
6. Uroporphyrinogen III <=> Precorrin 2. 2 S-Adenosyl-L-methionine + Uroporphyrinogen III <=> 2 S-Adenosyl-L-homocysteine + Precorrin 2 (R03194, EC 2.1.1.107). Catalysed by uroporphyrin-III C-methyltransferase / precorrin-2 dehydrogenase / sirohydrochlorin ferrochelatase: WQ53_04870; uroporphyrin-III C-methyltransferase: WQ53_05705; uroporphyrin-III C-methyltransferase: WQ53_07375.
7. Precorrin 2 <=> Sirohydrochlorin. Precorrin 2 + NAD+ <=> Sirohydrochlorin + NADH + H+ (R03947, EC 1.3.1.76). Catalysed by uroporphyrin-III C-methyltransferase / precorrin-2 dehydrogenase / sirohydrochlorin ferrochelatase: WQ53_04870; precorrin-2 dehydrogenase: WQ53_08775.
8. Sirohydrochlorin <=> Siroheme. Siroheme + 2 H+ <=> Fe2+ + Sirohydrochlorin (R02864, EC 4.99.1.4). Catalysed by uroporphyrin-III C-methyltransferase / precorrin-2 dehydrogenase / sirohydrochlorin ferrochelatase: WQ53_04870.

[Reaction sequence 18]
1. L-Glutamate <=> N-Acetyl-L-glutamate. Acetyl-CoA + L-Glutamate <=> CoA + N-Acetyl-L-glutamate (R00259, EC 2.3.1.1). Catalysed by bifunctional N-acetylglutamate synthase/kinase: WQ53_01245.
2. N-Acetyl-L-glutamate <=> N-Acetyl-L-glutamate 5-phosphate. ATP + N-Acetyl-L-glutamate <=> ADP + N-Acetyl-L-glutamate 5-phosphate (R02649, EC 2.7.2.8). Catalysed by bifunctional N-acetylglutamate synthase/kinase: WQ53_01245.
3. N-Acetyl-L-glutamate 5-phosphate <=> N-Acetyl-L-glutamate 5-semialdehyde. N-Acetyl-L-glutamate 5-semialdehyde + Orthophosphate + NADP+ <=> N-Acetyl-L-glutamate 5-phosphate + NADPH + H+ (R03443, EC 1.2.1.38). Catalysed by N-acetyl-gamma-glutamyl-phosphate reductase: WQ53_01240.
4. N-Acetyl-L-glutamate 5-semialdehyde <=> N-Acetylornithine. N-Acetylornithine + 2-Oxoglutarate <=> N-Acetyl-L-glutamate 5-semialdehyde + L-Glutamate (R02283, EC 2.6.1.11). Catalysed by acetylornithine/N-succinyldiaminopimelate aminotransferase: WQ53_04970.
5. N-Acetylornithine + Carbamoyl phosphate <=> N-Acetyl-L-citrulline. Carbamoyl phosphate + N-Acetylornithine <=> Orthophosphate + N-Acetyl-L-citrulline (R07245, EC 2.1.3.9). Catalysed by N-acetylornithine carbamoyltransferase: WQ53_01270.
6. N-Acetyl-L-citrulline <=> L-Citrulline. N-Acetyl-L-citrulline + H2O <=> Acetate + L-Citrulline (R09107, EC 3.5.1.16). Catalysed by acetylornithine deacetylase: WQ53_01250.
7. L-Citrulline + L-Aspartate <=> N-(L-Arginino)succinate. ATP + L-Citrulline + L-Aspartate <=> AMP + Diphosphate + N-(L-Arginino)succinate (R01954, EC 6.3.4.5). Catalysed by argininosuccinate synthase: WQ53_01265.
8. N-(L-Arginino)succinate <=> L-Arginine + Fumarate. N-(L-Arginino)succinate <=> Fumarate + L-Arginine (R01086, EC 4.3.2.1). Catalysed by argininosuccinate lyase: WQ53_01235.

[Reaction sequence 19]
1. GTP <=> Formamidopyrimidine nucleoside triphosphate. Reaction R00428 (WQ53_08310, WQ53_01325), as in step 1 of reaction sequence 4.
2. Formamidopyrimidine nucleoside triphosphate <=> 2,5-Diaminopyrimidine nucleoside triphosphate. Reaction R05046 (WQ53_08310, WQ53_01325), as in step 2 of reaction sequence 4.
3. 2,5-Diaminopyrimidine nucleoside triphosphate <=> 2,5-Diamino-6-(5'-triphosphoryl-3',4'-trihydroxy-2'-oxopentyl)-amino-4-oxopyrimidine. Reaction R05048 (WQ53_08310, WQ53_01325), as in step 3 of reaction sequence 4.
4. 2,5-Diamino-6-(5'-triphosphoryl-3',4'-trihydroxy-2'-oxopentyl)-amino-4-oxopyrimidine <=> 7,8-Dihydroneopterin 3'-triphosphate. Reaction R04639 (WQ53_08310, WQ53_01325), as in step 4 of reaction sequence 4.
5. 7,8-Dihydroneopterin 3'-triphosphate <=> 6-Carboxy-5,6,7,8-tetrahydropterin. 7,8-Dihydroneopterin 3'-triphosphate + H2O <=> 6-Carboxy-5,6,7,8-tetrahydropterin + Acetaldehyde + Triphosphate (R09959, EC 4.1.2.50). Catalysed by 6-pyruvoyltetrahydropterin/6-carboxytetrahydropterin synthase: WQ53_11090.
6. 6-Carboxy-5,6,7,8-tetrahydropterin <=> 7-Carboxy-7-carbaguanine. 6-Carboxy-5,6,7,8-tetrahydropterin <=> 7-Carboxy-7-carbaguanine + Ammonia (R10002, EC 4.3.99.3). Catalysed by 7-carboxy-7-deazaguanine synthase: WQ53_11685.
7. 7-Carboxy-7-carbaguanine <=> 7-Cyano-7-carbaguanine. 2 ATP + Ammonia + 7-Carboxy-7-carbaguanine <=> 2 AMP + 2 Diphosphate + 7-Cyano-7-carbaguanine (R09978, EC 6.3.4.20). Catalysed by 7-cyano-7-deazaguanine synthase: WQ53_11690.
8. 7-Cyano-7-carbaguanine <=> 7-Aminomethyl-7-carbaguanine. 7-Aminomethyl-7-carbaguanine + 2 NADP+ <=> 7-Cyano-7-carbaguanine + 2 NADPH + 2 H+ (R07605, EC 1.7.1.13). Catalysed by 7-cyano-7-deazaguanine reductase: WQ53_07705.

[Reaction sequence 20]
1. Oxaloacetate + Propanoyl-CoA <=> 2-Methylcitrate. 2-Methylcitrate + CoA <=> Propanoyl-CoA + Oxaloacetate + H2O (R00931, EC 2.3.3.5). Catalysed by 2-methylcitrate synthase: WQ53_03570.
2. 2-Methylcitrate <=> 2-Methyl-trans-aconitate. 2-Methylcitrate <=> 2-Methyl-trans-aconitate + H2O (R11263, EC 4.2.1.117). Catalysed by 2-methylcitrate dehydratase (2-methyl-trans-aconitate forming): WQ53_05990.
3. 2-Methyl-trans-aconitate <=> (Z)-But-2-ene-1,2,3-tricarboxylate (R11264, EC 5.3.3.-). Catalysed by 2-methylaconitate isomerase: WQ53_06000.
4. (Z)-But-2-ene-1,2,3-tricarboxylate <=> (2S,3R)-3-Hydroxybutane-1,2,3-tricarboxylate. (2S,3R)-3-Hydroxybutane-1,2,3-tricarboxylate <=> (Z)-But-2-ene-1,2,3-tricarboxylate + H2O (R04425, EC 4.2.1.99). Catalysed by aconitate hydratase 2 / 2-methylisocitrate dehydratase: WQ53_14970; aconitate hydratase A / 2-methylisocitrate dehydratase: acnA.
5. (2S,3R)-3-Hydroxybutane-1,2,3-tricarboxylate <=> Succinate. (2S,3R)-3-Hydroxybutane-1,2,3-tricarboxylate <=> Pyruvate + Succinate (R00409, EC 4.1.3.30). Catalysed by isocitrate/methylisocitrate lyase: WQ53_07165; methylisocitrate lyase: prpB (WQ53_03575).
6. Succinate <=> Fumarate. Reaction R02164 (WQ53_00850, WQ53_00845, WQ53_00860, WQ53_00855), as in step 8 of reaction sequence 3.
7. Fumarate <=> (S)-Malate. Reaction R01082 (WQ53_14625, aspA), as in step 9 of reaction sequence 3.
8. (S)-Malate <=> Oxaloacetate. Reaction R00342 (WQ53_03595), as in step 10 of reaction sequence 3.

[Reaction sequence 21]
1. Phosphoenolpyruvate + D-Erythrose 4-phosphate <=> 2-Dehydro-3-deoxy-D-arabino-heptonate 7-phosphate. Phosphoenolpyruvate + D-Erythrose 4-phosphate + H2O <=> 2-Dehydro-3-deoxy-D-arabino-heptonate 7-phosphate + Orthophosphate (R01826, EC 2.5.1.54). Catalysed by 3-deoxy-7-phosphoheptulonate synthase: WQ53_03620, WQ53_05285.
2. 2-Dehydro-3-deoxy-D-arabino-heptonate 7-phosphate <=> 3-Dehydroquinate. 2-Dehydro-3-deoxy-D-arabino-heptonate 7-phosphate <=> 3-Dehydroquinate + Orthophosphate (R03083, EC 4.2.3.4). Catalysed by 3-dehydroquinate synthase: WQ53_12205.
3. 3-Dehydroquinate <=> 3-Dehydroshikimate. 3-Dehydroquinate <=> 3-Dehydroshikimate + H2O (R03084, EC 4.2.1.10). Catalysed by 3-dehydroquinate dehydratase II: WQ53_05320.
4. 3-Dehydroshikimate <=> Shikimate. Shikimate + NADP+ <=> 3-Dehydroshikimate + NADPH + H+ (R02413, EC 1.1.1.25). Catalysed by shikimate dehydrogenase: WQ53_09195.
5. Shikimate <=> Shikimate 3-phosphate. ATP + Shikimate <=> ADP + Shikimate 3-phosphate (R02412, EC 2.7.1.71). Catalysed by shikimate kinase: aroK (WQ53_12210).

Name of this pathway: Metabolic pathways - Pseudoxanthomonas suwonensis J1
KEGG pathway psuw01100
